Cardiolipin Biosynthesis CL(18:0/18:0/16:1(9Z)/14:0) (SMP0289750)

Organism: Mus musculus
Category: Metabolite Pathway / Metabolic

Description
Cardiolipin (CL) is an important component of the inner mitochondrial membrane where it constitutes about 20% of the total lipid composition. It is essential for the optimal function of numerous enzymes that are involved in mitochondrial energy metabolism (Wikipedia). Cardiolipin biosynthesis occurs mainly in the mitochondria, but there also exists an alternative synthesis route for CDP-diacylglycerol that takes place in the endoplasmic reticulum. This second route may supplement this pathway. All membrane-localized enzymes are coloured dark green in the image. First, dihydroxyacetone phosphate (or glycerone phosphate) from glycolysis is used by the cytosolic enzyme glycerol-3-phosphate dehydrogenase [NAD(+)] to synthesize sn-glycerol 3-phosphate. Second, the mitochondrial outer membrane enzyme glycerol-3-phosphate acyltransferase esterifies an acyl-group to the sn-1 position of sn-glycerol 3-phosphate to form 1-acyl-sn-glycerol 3-phosphate (lysophosphatidic acid or LPA). Third, the enzyme 1-acyl-sn-glycerol-3-phosphate acyltransferase converts LPA into phosphatidic acid (PA or 1,2-diacyl-sn-glycerol 3-phosphate) by esterifying an acyl-group to the sn-2 position of the glycerol backbone. PA is then transferred to the inner mitochondrial membrane to continue cardiolipin synthesis. Fourth, magnesium-dependent phosphatidate cytidylyltransferase catalyzes the conversion of PA into CDP-diacylglycerol. Fifth, CDP-diacylglycerol--glycerol-3-phosphate 3-phosphatidyltransferase synthesizes phosphatidylglycerophosphate (PGP). Sixth, phosphatidylglycerophosphatase and protein-tyrosine phosphatase dephosphorylates PGP to form phosphatidylglycerol (PG). Last, cardiolipin synthase catalyzes the synthesis of cardiolipin by transferring a phosphatidyl group from a second CDP-diacylglycerol to PG. It requires a divalent metal cation cofactor.

Proteins
Glycerol-3-phosphate dehydrogenase [NAD(+)], cytoplasmic (Gpd1, P13707); Glycerol-3-phosphate dehydrogenase [NAD(+)], cytoplasmic (Gpd1, Q5DTS5); 1-Acyl-sn-glycerol-3-phosphate acyltransferase epsilon (Agpat5, Q9D1E8); 1-acyl-sn-glycerol-3-phosphate acyltransferase epsilon (Agpat5, Q8CGN6); Phosphatidate cytidylyltransferase 2 (Cds2, Q99L43); Phosphatidate cytidylyltransferase 2 (Cds2, Q6NSU1); CDP-diacylglycerol--glycerol-3-phosphate 3-phosphatidyltransferase, mitochondrial (Pgs1, Q8BHF7); CDP-diacylglycerol--glycerol-3-phosphate 3-phosphatidyltransferase, mitochondrial (Pgs1, Q8R4R7); Phosphatidylglycerophosphatase and protein-tyrosine phosphatase 1 (Ptpmt1, Q66GT5); Phosphatidylglycerophosphatase and protein-tyrosine phosphatase 1 (Ptpmt1, Q9D622); Glycerol-3-phosphate acyltransferase; Cardiolipin synthase

Genes in the diagram
Gpam, Crls1

Metabolites
CDP-DG(16:1(9Z)/14:0); CDP-DG(18:0/18:0); Coenzyme A; Cytidine monophosphate; Cytidine triphosphate; Dihydroxyacetone phosphate; Glycerol 3-phosphate; Heptadecanoyl-CoA; Hydrogen Ion; LysoPA(18:0/0:0); NAD; NADH; PA(18:0/18:0); PG(16:0/16:0); PGP(18:0/18:0); Phosphate; Pyrophosphate; Stearoyl-CoA; Water

Reactions among these elements
1. Dihydroxyacetone phosphate + NADH => Glycerol 3-phosphate + NAD; enzyme: Glycerol-3-phosphate dehydrogenase [NAD(+)], cytoplasmic (Gpd1)
2. Stearoyl-CoA + Glycerol 3-phosphate => Coenzyme A + LysoPA(18:0/0:0); enzyme: Glycerol-3-phosphate acyltransferase (Gpam), glycerol-3-phosphate acyltransferase
3. LysoPA(18:0/0:0) + Stearoyl-CoA => PA(18:0/18:0) + Coenzyme A; enzyme: 1-Acyl-sn-glycerol-3-phosphate acyltransferase epsilon (Agpat5)
4. Cytidine triphosphate + PA(18:0/18:0) => Pyrophosphate + CDP-DG(18:0/18:0); enzyme: Phosphatidate cytidylyltransferase 2 (Cds2)
5. CDP-DG(18:0/18:0) + Glycerol 3-phosphate => PGP(18:0/18:0) + Cytidine monophosphate; enzyme: CDP-diacylglycerol--glycerol-3-phosphate 3-phosphatidyltransferase, mitochondrial (Pgs1)

References
PMID 3027100, PMID 3755721, PMID 3015943, PMID 1721057, PMID 16682971, PMID 16141072